AGORA2 Escherichia coli 2741950: Pyrimidine catabolism
Organism: Escherichia coli 2741950
17 reactions and 19 genes.

1. ATP:2-deoxy-5-hydroxymethylcytidine-5-diphosphate phosphotransferase
   2-Deoxy-5-hydroxymethylcytidine-5-diphosphate + ATP <=> 2-Deoxy-5-hydroxymethylcytidine-5-triphosphate + ADP  (cytosol)
   Genes: WP_000963837.1

2. ATP:5-hydroxymethyldeoxycytidylate phosphotransferase
   2-Deoxy-5-hydroxymethylcytidine-5-diphosphate + ADP <=> 2-Deoxy-5-hydroxymethylcytidine 5-phosphate + ATP  (cytosol)
   Genes: WP_001396730.1

3. Cytosine Deaminase, EC 3.5.4.1
   cytosine + H2O + H+ => Ammonium + uracil  (cytosol)
   Genes: WP_001301240.1 or EC2741950_RS03485

4. Pyrimidine-Nucleoside Phosphorylase (Uracil), EC 2.4.2.2, 2.4.2.3
   phosphate + Uridine <=> alpha-D-Ribose 1-phosphate + uracil  (cytosol)
   Genes: EC2741950_RS22460 or WP_000045180.1

5. dCTP aminohydrolase (dUMP-forming)
   dCTP + 2 H2O => dUMP + Ammonium + Diphosphate  (cytosol)
   Genes: EC2741950_RS13490 or WP_001397502.1

6. 5-Nucleotidase (dUMP), EC 3.1.3.5, 3.1.3.89
   dUMP + H2O => Deoxyuridine + phosphate  (cytosol)
   Genes: EC2741950_RS04185 or EC2741950_RS16600

7. Dihydropyrimidinase (5, 6-Dihydrouracil), EC 3.5.2.2
   5,6-dihydrouracil + H2O => N-carbamoyl-beta-alaninate + H+  (cytosol)
   Genes: EC2741950_RS24095

8. Dihydropyrimidinase (Dihydrothymine), EC 3.5.2.2
   5,6-dihydrothymine + H2O => 3-Ureidoisobutyrate + H+  (cytosol)
   Genes: EC2741950_RS24095

9. DUTP Diphosphatase, EC 3.6.1.-, 3.6.1.23, 3.6.1.9
   dUTP + H2O => dUMP + H+ + Diphosphate  (cytosol)
   Genes: (EC2741950_RS21385 or WP_000976070.1) or (WP_001295291.1 or EC2741950_RS18525 or WP_001281927.1)

10. 5-Methylcytosine aminohydrolase, EC 3.5.4.1
   5-Methylcytosine + H2O + H+ => Ammonium + Thymine  (cytosol)
   Genes: EC2741950_RS03485 or WP_001301240.1

11. Thymidine Phosphorylase, EC 2.4.2.2, 2.4.2.4
   phosphate + Thymidine <=> 2-Deoxy-D-ribose 1-phosphate + Thymine  (cytosol)
   Genes: EC2741950_RS25560 or WP_001398356.1

12. 5-Nucleotidase (UMP), EC 3.1.3.5
   H2O + UMP => phosphate + Uridine  (cytosol)
   Genes: EC2741950_RS04185

13. 5-Nucleotidase (dCMP), EC 3.1.3.5, 3.1.3.89
   dCMP + H2O => Deoxycytidine + phosphate  (cytosol)
   Genes: EC2741950_RS04185

14. Deoxycytidine Deaminase, EC 3.5.4.5
   Deoxycytidine + H2O + H+ => Deoxyuridine + Ammonium  (cytosol)
   Genes: (EC2741950_RS13490 or WP_001397502.1) or EC2741950_RS04430

15. 5-Nucleotidase (CMP), EC 3.1.3.5, 3.1.3.91
   CMP + H2O => Cytidine + phosphate  (cytosol)
   Genes: EC2741950_RS04185

16. Cytidine Deaminase, EC 3.5.4.5
   Cytidine + H2O + H+ => Ammonium + Uridine  (cytosol)
   Genes: (WP_001397502.1 or EC2741950_RS13490) or EC2741950_RS04430

17. 5-Nucleotidase (dTMP), EC 3.1.3.35, 3.1.3.5, 3.1.3.89
   dTMP + H2O => phosphate + Thymidine  (cytosol)
   Genes: EC2741950_RS04185